Streptomycin biosynthesis in Bacteroides sp. D2
Subsystem of . (ModelSEED/MicrobiomeNotebooks), a genome-scale metabolic model of Bacteroides sp. D2. It holds 8 reactions and 20 genes.
The model file names no subsystems; reactions are grouped by the subsystem or pathway that their identifiers have in BiGG, VMH, KEGG or MetaCyc, so a group may be only a fragment of its pathway.

1. dTTP:alpha-D-glucose-1-phosphate thymidylyltransferase (rxn01675_c0), EC 2.7.7.24
   Glucose-1-phosphate + TTP -> PPi + dTDPglucose  (cytosol)
   Genes: KJGNCK_15705 or KJGNCK_20515 or KJGNCK_25840

2. dTDPglucose 4,6-hydro-lyase (rxn01997_c0), EC 4.2.1.46
   dTDPglucose -> H2O + dTDP-4-oxo-6-deoxy-D-glucose  (cytosol)
   Genes: KJGNCK_13490 or KJGNCK_15710 or KJGNCK_20500 or KJGNCK_25845

3. dTDP-4-dehydro-6-deoxy-D-glucose 3,5-epimerase (rxn02000_c0), EC 5.1.3.13
   dTDP-4-oxo-6-deoxy-D-glucose <-> dTDP-4-oxo-L-rhamnose  (cytosol)
   Genes: KJGNCK_15715 or KJGNCK_19405 or KJGNCK_20510

4. dTDP-6-deoxy-L-mannose:NADP+ 4-oxidoreductase (rxn02003_c0), EC 1.1.1.133
   NADP + dTDP-rhamnose <-> NADPH + H+ + dTDP-4-oxo-L-rhamnose  (cytosol)
   Genes: KJGNCK_20505 or KJGNCK_20640 or KJGNCK_25030

5. ATP:D-glucose 6-phosphotransferase (rxn00216_c0), EC 2.7.1.1, 2.7.1.2
   ATP + D-Glucose <-> ADP + H+ + D-glucose-6-phosphate  (cytosol)
   Genes: KJGNCK_09025 or KJGNCK_09485

6. 1D-myo-inositol-3-phosphate lyase (isomerizing) (rxn05072_c0), EC 5.5.1.4
   D-glucose-6-phosphate <-> Inositol 3-phosphate  (cytosol)
   Genes: KJGNCK_24030

7. 1D-myo-Inositol 3-phosphate phosphohydrolase (rxn00883_c0), EC 3.1.3.25
   H2O + Inositol 3-phosphate -> Phosphate + L-Inositol  (cytosol)
   Genes: KJGNCK_07520

8. myo-Inositol:NAD+ 2-oxidoreductase (rxn00879_c0), EC 1.1.1.18
   NAD + L-Inositol <-> NADH + H+ + 2-Inosose  (cytosol)
   Genes: KJGNCK_00075 or KJGNCK_00080 or KJGNCK_02590

Genes: KJGNCK_15715, KJGNCK_19405, KJGNCK_20510, KJGNCK_13490, KJGNCK_15710, KJGNCK_20500, KJGNCK_25845, KJGNCK_00075, KJGNCK_00080, KJGNCK_02590, KJGNCK_15705, KJGNCK_20515, KJGNCK_25840, KJGNCK_07520, KJGNCK_24030, KJGNCK_09025, KJGNCK_09485, KJGNCK_20505, KJGNCK_20640, KJGNCK_25030